Membrane Lipid Metabolism in an organism or community that the file does not name
Subsystem of YT_bin_42_pep (JianfengLiu1/Biohydrogen_GEMs_iMeta), a genome-scale metabolic model of an organism or community that the file does not name. It holds 29 reactions and 9 genes.
The model file names no subsystems; reactions are grouped by the subsystem or pathway that their identifiers have in BiGG, VMH, KEGG or MetaCyc, so a group may be only a fragment of its pathway.

1. Acetyl-CoA acyltransferase (hexadecanoyl-CoA), (r) (ACACT8r)
   3-Oxooctadecanoyl-CoA + CoA ⇌ Acetyl-CoA + Palmitoyl-CoA (n-C16:0CoA)  (cytosol)

2. Acetyl-CoA C-acetyltransferase (ACACT1r), EC 2.3.1.9
   2 Acetyl-CoA ⇌ Acetoacetyl-CoA + CoA  (cytosol)
   Genes: YT_bin_42_GM000904 or YT_bin_42_GM001424

3. 3-hydroxyacyl-CoA dehydrogenase (acetoacetyl-CoA) (HACD1), EC 1.1.1.35
   Acetoacetyl-CoA + H+ + NADH ⇌ (S)-3-Hydroxybutanoyl-CoA + NAD+  (cytosol)
   Genes: YT_bin_42_GM000902

4. 3-hydroxyacyl-CoA dehydratase (3-hydroxybutanoyl-CoA) (ECOAH1), EC 4.2.1.150, 4.2.1.17, 4.2.1.55
   (S)-3-Hydroxybutanoyl-CoA ⇌ Crotonoyl-CoA + H2O  (cytosol)
   Genes: YT_bin_42_GM000903

5. Acyl-CoA dehydrogenase (butanoyl-CoA) (ACOAD1fr)
   Crotonoyl-CoA + FADH2 → Butanoyl-CoA + FAD  (cytosol)
   Genes: YT_bin_42_GM000899 or YT_bin_42_GM000900 or YT_bin_42_GM000901

6. Acyl-CoA dehydrogenase (butanoyl-CoA) (ACOAD1f), EC 1.3.3.6, 1.3.8.1, 1.3.8.7, 1.3.99.-, 1.3.99.3
   Butanoyl-CoA + FAD → Crotonoyl-CoA + FADH2  (cytosol)

7. 3-hydroxyacyl-CoA dehydrogenase (acetoacetyl-CoA) (HACD1i), EC 1.1.1.35
   (S)-3-Hydroxybutanoyl-CoA + NAD+ → Acetoacetyl-CoA + H+ + NADH  (cytosol)
   Genes: YT_bin_42_GM000902

8. Acetyl-CoA carboxylase (ACCOAC), EC 6.4.1.2
   Acetyl-CoA + ATP + Bicarbonate → ADP + H+ + Malonyl CoA + Phosphate  (cytosol)
   Genes: YT_bin_42_GM000755 or YT_bin_42_GM001825

9. Acetyl-CoA C-acyltransferase (3-oxovaleryl-CoA) (VCACT)
   Acetyl-CoA + Propanoyl-CoA ⇌ 3-Ocopentanoyl-CoA + CoA  (cytosol)

10. 3-hydroxyacyl-CoA dehydrogenase (3-hydroxyacyl-CoA dehydrogenase (3-oxovaleryl-CoA)) (HVCD)
   3-Ocopentanoyl-CoA + H+ + NADH ⇌ 3-Hydroxypentoyl-CoA + NAD+  (cytosol)
   Genes: YT_bin_42_GM000902

11. 3-hydroxyacyl-CoA dehydratase (3-hydroxypentanoyl-CoA) (VECOAH)
   3-Hydroxypentoyl-CoA ⇌ H2O + Pent-2-enoyl-CoA  (cytosol)
   Genes: YT_bin_42_GM000903

12. 3-cis-2-trans-enoyl-CoA isomerase (CTECOAI6), EC 5.3.3.8
   Tetradecenoyl-CoA (n-C14:1CoA) ⇌ Trans-Tetradec-2-enoyl-CoA  (cytosol)
   Genes: YT_bin_42_GM000903

13. 3-hydroxyacyl-CoA dehydratase (3-hydroxytetradecanoyl-CoA) (ECOAH6), EC 4.2.1.17, 4.2.1.74
   (S)-3-Hydroxytetradecanoyl-CoA ⇌ H2O + Trans-Tetradec-2-enoyl-CoA  (cytosol)
   Genes: YT_bin_42_GM000903

14. 3-cis-2-trans-enoyl-CoA isomerase (CTECOAI7), EC 5.3.3.8
   Hexadecenoyl-CoA (n-C16:1CoA) ⇌ Trans-Hexadec-2-enoyl-CoA  (cytosol)
   Genes: YT_bin_42_GM000903

15. 3-hydroxyacyl-CoA dehydratase (3-hydroxyhexadecanoyl-CoA) (ECOAH7), EC 4.2.1.17, 4.2.1.74
   (S)-3-Hydroxyhexadecanoyl-CoA ⇌ H2O + Trans-Hexadec-2-enoyl-CoA  (cytosol)
   Genes: YT_bin_42_GM000903

16. 3-cis-2-trans-enoyl-CoA isomerase (CTECOAI8), EC 5.3.3.8
   Octadecenoyl-CoA (n-C18:1CoA) ⇌ Trans-Octadec-2-enoyl-CoA  (cytosol)
   Genes: YT_bin_42_GM000903

17. 3-hydroxyacyl-CoA dehydratase (3-hydroxyoctadecanoyl-CoA) (ECOAH8), EC 4.2.1.134, 4.2.1.17
   (S)-3-Hydroxyoctadecanoyl-CoA ⇌ H2O + Trans-Octadec-2-enoyl-CoA  (cytosol)
   Genes: YT_bin_42_GM000903

18. 3-hydroxyacyl-CoA dehydrogenase (3-oxohexanoyl-CoA) (HACD2), EC 1.1.1.211, 1.1.1.35
   3-Oxohexanoyl-CoA + H+ + NADH ⇌ (S)-3-Hydroxyhexanoyl-CoA + NAD+  (cytosol)
   Genes: YT_bin_42_GM000902

19. 3-hydroxyacyl-CoA dehydratase (3-hydroxyhexanoyl-CoA) (ECOAH2), EC 4.2.1.17, 4.2.1.74
   (S)-3-Hydroxyhexanoyl-CoA ⇌ H2O + Trans-Hex-2-enoyl-CoA  (cytosol)
   Genes: YT_bin_42_GM000903

20. 3-hydroxyacyl-CoA dehydrogenase (3-oxooctanoyl-CoA) (HACD3), EC 1.1.1.211, 1.1.1.35
   3-Oxooctanoyl-CoA + H+ + NADH ⇌ (S)-3-Hydroxyoctanoyl-CoA + NAD+  (cytosol)
   Genes: YT_bin_42_GM000902

21. 3-hydroxyacyl-CoA dehydratase (3-hydroxyoctanoyl-CoA) (ECOAH3), EC 4.2.1.17, 4.2.1.74
   (S)-3-Hydroxyoctanoyl-CoA ⇌ H2O + Trans-Oct-2-enoyl-CoA  (cytosol)
   Genes: YT_bin_42_GM000903

22. 3-hydroxyacyl-CoA dehydrogenase (3-oxodecanoyl-CoA) (HACD4), EC 1.1.1.211, 1.1.1.35
   3-Oxodecanoyl-CoA + H+ + NADH ⇌ (S)-3-Hydroxydecanoyl-CoA + NAD+  (cytosol)
   Genes: YT_bin_42_GM000902

23. 3-hydroxyacyl-CoA dehydratase (3-hydroxydecanoyl-CoA) (ECOAH4), EC 4.2.1.17, 4.2.1.74
   (S)-3-Hydroxydecanoyl-CoA ⇌ Trans-Dec-2-enoyl-CoA + H2O  (cytosol)
   Genes: YT_bin_42_GM000903

24. 3-hydroxyacyl-CoA dehydrogenase (3-oxododecanoyl-CoA) (HACD5), EC 1.1.1.211, 1.1.1.35
   3-Oxododecanoyl-CoA + H+ + NADH ⇌ (S)-3-Hydroxydodecanoyl-CoA + NAD+  (cytosol)
   Genes: YT_bin_42_GM000902

25. 3-hydroxyacyl-CoA dehydratase (3-hydroxydodecanoyl-CoA) (ECOAH5), EC 4.2.1.17, 4.2.1.74
   (S)-3-Hydroxydodecanoyl-CoA ⇌ Trans-Dodec-2-enoyl-CoA + H2O  (cytosol)
   Genes: YT_bin_42_GM000903

26. 3-hydroxyacyl-CoA dehydrogenase (3-oxotetradecanoyl-CoA) (HACD6), EC 1.1.1.211, 1.1.1.35
   3-Oxotetradecanoyl-CoA + H+ + NADH ⇌ (S)-3-Hydroxytetradecanoyl-CoA + NAD+  (cytosol)
   Genes: YT_bin_42_GM000902

27. 3-hydroxyacyl-CoA dehydrogenase (3-oxooctadecanoyl-CoA), peroxisomal (HACD8), EC 1.1.1.35
   3-Oxooctadecanoyl-CoA + H+ + NADH ⇌ (S)-3-Hydroxyoctadecanoyl-CoA + NAD+  (cytosol)
   Genes: YT_bin_42_GM000902

28. 3-hydroxyacyl-CoA dehydrogenase (3-oxohexadecanoyl-CoA) (HACD7), EC 1.1.1.211, 1.1.1.35
   3-Oxohexadecanoyl-CoA + H+ + NADH ⇌ (S)-3-Hydroxyhexadecanoyl-CoA + NAD+  (cytosol)
   Genes: YT_bin_42_GM000902

29. 3-hydroxyacyl-CoA dehydrogenase (3-oxohexadecanoyl-CoA) (HACD7i), EC 1.1.1.211, 1.1.1.35
   (S)-3-Hydroxyhexadecanoyl-CoA + NAD+ → 3-Oxohexadecanoyl-CoA + H+ + NADH  (cytosol)

Genes: YT_bin_42_GM000904, YT_bin_42_GM001424, YT_bin_42_GM000755, YT_bin_42_GM001825, YT_bin_42_GM000899, YT_bin_42_GM000900, YT_bin_42_GM000901, YT_bin_42_GM000903, YT_bin_42_GM000902